A KEGG organism pathway
Organism: Taylorella asinigenitalis 14/45 (Prokaryotes > Bacteria > Betaproteobacteria > Taylorella)
Derived from the reference map by orthology, which does not show that the pathway is active here.

Reaction sequence 1 (genes listed for only part of it):
1) D-Erythrose 4-phosphate <=> 4-Phospho-D-erythronate. Reaction R01825. No gene is listed for this step.
2) 4-Phospho-D-erythronate <=> 2-Oxo-3-hydroxy-4-phosphobutanoate. Reaction R04210. No gene is listed for this step.
3) 2-Oxo-3-hydroxy-4-phosphobutanoate <=> O-Phospho-4-hydroxy-L-threonine. O-Phospho-4-hydroxy-L-threonine + 2-Oxoglutarate <=> 2-Oxo-3-hydroxy-4-phosphobutanoate + L-Glutamate (R05085, EC 2.6.1.52). Catalysed by phosphoserine aminotransferase: serC (KUM_0418).
4) O-Phospho-4-hydroxy-L-threonine => 2-Amino-3-oxo-4-phosphonooxybutyrate. O-Phospho-4-hydroxy-L-threonine + NAD+ <=> 2-Amino-3-oxo-4-phosphonooxybutyrate + NADH + H+ (R05681, EC 1.1.1.262). Catalysed by 4-hydroxythreonine-4-phosphate dehydrogenase: pdxA2 (KUM_1073).
5) 2-Amino-3-oxo-4-phosphonooxybutyrate => 3-Amino-2-oxopropyl phosphate. 2-Amino-3-oxo-4-phosphonooxybutyrate <=> 3-Amino-2-oxopropyl phosphate + CO2 (R07406, EC 1.1.1.262). Catalysed by 4-hydroxythreonine-4-phosphate dehydrogenase: pdxA2.
6) 3-Amino-2-oxopropyl phosphate => Pyridoxine phosphate. 3-Amino-2-oxopropyl phosphate + 1-Deoxy-D-xylulose 5-phosphate <=> Pyridoxine phosphate + Orthophosphate + 2 H2O (R05838, EC 2.6.99.2). Catalysed by pyridoxine 5-phosphate synthase: pdxJ (KUM_0067).
7) Pyridoxine phosphate => Pyridoxal phosphate. Pyridoxine phosphate + Oxygen <=> Hydrogen peroxide + Pyridoxal phosphate (R00278, EC 1.4.3.5). Catalysed by pyridoxamine 5'-phosphate oxidase: pdxH (KUM_1070).

Further reactions:
O-Phospho-4-hydroxy-L-threonine => 4-Hydroxy-L-threonine. O-Phospho-4-hydroxy-L-threonine + H2O <=> 4-Hydroxy-L-threonine + Orthophosphate (R05086, EC 4.2.3.1). Catalysed by threonine synthase: thrC (KUM_0475).
Pyridoxine <=> Pyridoxal. Pyridoxine + Oxygen <=> Pyridoxal + Hydrogen peroxide (R01711, EC 1.4.3.5). Catalysed by pyridoxamine 5'-phosphate oxidase: pdxH.
Pyridoxamine phosphate => Pyridoxal phosphate. Pyridoxamine phosphate + H2O + Oxygen <=> Pyridoxal phosphate + Ammonia + Hydrogen peroxide (R00277, EC 1.4.3.5). Catalysed by pyridoxamine 5'-phosphate oxidase: pdxH.
Pyridoxamine <=> Pyridoxal. Pyridoxamine + H2O + Oxygen <=> Pyridoxal + Ammonia + Hydrogen peroxide (R01710, EC 1.4.3.5). Catalysed by pyridoxamine 5'-phosphate oxidase: pdxH.

This pathway is Vitamin B6 metabolism - Taylorella asinigenitalis 14/45.
KEGG pathway tat00750
Class: Metabolism > Metabolism of cofactors and vitamins
